One subsystem of AGORA2 Salmonella enterica subsp enterica serovar Montevideo str SARB30, a genome-scale metabolic model of Salmonella enterica subsp enterica serovar Montevideo str SARB30, version 2.01: 9 reactions and 11 genes.

1. Ferrochelatase, Cytosol
   Fe2+ + Protoporphyrin => 2 H+ + Protoheme  (cytosol)
   Genes: SEEM030_RS35665

2. Heme O synthase, EC 2.5.1.-
   Farnesyl diphosphate + H2O + Protoheme => Heme O + Diphosphate  (cytosol)
   Genes: SEEM030_RS35910

3. glutamate-1-semialdehyde aminotransferase, EC 5.4.3.8
   L-Glutamate 1-semialdehyde <=> 5-Amino-4-oxopentanoate  (cytosol)
   Genes: SEEM030_RS25915

4. Porphobilinogen Synthase, EC 4.2.1.24
   2 5-Amino-4-oxopentanoate => 2 H2O + H+ + Porphobilinogen  (cytosol)
   Genes: SEEM030_RS36225

5. Hydroxymethylbilane Synthase, EC 2.5.1.61, 4.3.1.8
   H2O + 4 Porphobilinogen => Hydroxymethylbilane + 4 Ammonium  (cytosol)
   Genes: SEEM030_RS45940

6. Uroporphyrinogen-Iii Synthase, EC 4.2.1.75
   Hydroxymethylbilane => H2O + Uroporphyrinogen III  (cytosol)
   Genes: (SEEM030_RS45935 or WP_000025502.1) or (WP_000107081.1 or SEEM030_RS36235)

7. Uroporphyrinogen Decarboxylase (Uroporphyrinogen Iii), EC 4.1.1.37
   4 H+ + Uroporphyrinogen III => 4 CO2 + Coproporphyrinogen III  (cytosol)
   Genes: SEEM030_RS44305

8. Coproporphyrinogen Oxidase (O2 Required), EC 1.3.3.3
   Coproporphyrinogen III + 2 H+ + O2 => 2 CO2 + 2 H2O + Protoporphyrinogen IX  (cytosol)
   Genes: SEEM030_RS43305

9. uroporphyrinogen decarboxylase (uroporphyrinogen I), EC 4.1.1.37
   UroporphyrinogenI + 4 H+ => 4 CO2 + Coproporphyrinogen I  (cytosol)
   Genes: SEEM030_RS44305

Genes: SEEM030_RS43305, SEEM030_RS35665, SEEM030_RS25915, SEEM030_RS35910, SEEM030_RS45940, SEEM030_RS36225, SEEM030_RS45935, WP_000025502.1, WP_000107081.1, SEEM030_RS36235, SEEM030_RS44305

Subsystem: Heme synthesis